One subsystem of Path2Models BMID000000141251, a genome-scale metabolic model of Acetobacter pasteurianus IFO 3283-03: 6 reactions and 10 genes.
The model assigns no subsystems; reactions are grouped by the KEGG pathway of their KEGG reaction, so a group may be only a fragment of its pathway. Arrows are two-way because the pipeline did not curate directions.

1. UDP-N-acetylmuramoyl-L-alanine:D-glutamate ligase(ADP-forming), EC 6.3.2.9
   H(+) + ADP + phosphate + UDP-N-acetylmuramoyl-L-alanyl-D-glutamate(4-) <=> UDP-N-acetylmuramoyl-L-alaninate(3-) + ATP + D-glutamate  (intracellular)
   Genes: APA03_18970

2. glutamate racemase, EC 5.1.1.3
   L-glutamate <=> D-glutamate  (intracellular)
   Genes: APA03_10640

3. UDP-N-acetylmuramate:L-alanine ligase (ADP-forming), EC 6.3.2.8
   H(+) + UDP-N-acetylmuramoyl-L-alaninate(3-) + ADP + phosphate <=> ATP + L-alanine zwitterion + UDP-N-acetyl-alpha-D-muramate  (intracellular)
   Genes: APA03_19000

4. L-Glutamine amidohydrolase, EC 1.4.1.13, 1.4.7.1, 3.5.1.2, 3.5.1.38, 4.3.3.6, 6.3.5.4, 6.3.5.5
   H2O + L-glutamine zwitterion <=> NH4(+) + L-glutamate  (intracellular)
   Genes: APA03_06310

5. L-glutamate:NAD+ oxidoreductase (deaminating), EC 1.4.1.2, 1.4.1.3, 1.4.1.4
   H2O + NAD(+) + L-glutamate <=> H(+) + NADH(2-) + NH4(+) + 2-oxoglutarate  (intracellular)
   Genes: APA03_19530 or APA03_19540 or APA03_19810 or APA03_19820 or APA03_20750 or APA03_21620

6. L-Glutamate:NADP+ oxidoreductase (deaminating), EC 1.4.1.13, 1.4.1.2, 1.4.1.3, 1.4.1.4
   H2O + NADP(+) + L-glutamate <=> H(+) + NH4(+) + 2-oxoglutarate + NADPH  (intracellular)
   Genes: APA03_19530 or APA03_19540 or APA03_19810 or APA03_19820 or APA03_20750 or APA03_21620

Genes: APA03_19000, APA03_18970, APA03_10640, APA03_06310, APA03_19530, APA03_19540, APA03_19810, APA03_19820, APA03_20750, APA03_21620

Subsystem: D-Glutamine and D-glutamate metabolism